Sacccaromyces (27410/group-assignment-2021-Group-69420-lycopene-production-in-S.cerevisiae): Purine metabolism
Organism: an organism or community that the file does not name
3 reactions and 2 genes.
The model file names no subsystems; reactions are grouped by the subsystem or pathway that their identifiers have in BiGG, VMH, KEGG or MetaCyc, so a group may be only a fragment of its pathway.

1. Allantoin transport in via proton symport
   Allantoin [extracellular space] + H+ [extracellular space] <=> Allantoin [cytosol] + H+ [cytosol]

2. Gnnuc, EC 3.2.2.8
   Guanosine + H2O => Guanine + D-Ribose  (cytosol)
   Genes: NP_010688.4

3. Nucleoside diphosphate kinase  ATPIDP, EC 2.7.4.6
   ATP + IDP => ADP + ITP  (cytosol)
   Genes: NP_012856.1

Genes: NP_010688.4, NP_012856.1